One subsystem of Path2Models BMID000000141091, a genome-scale metabolic model of halophilic archaeon DL31: 21 reactions and 39 genes.
The model assigns no subsystems; reactions are grouped by the KEGG pathway of their KEGG reaction, so a group may be only a fragment of its pathway. Arrows are two-way because the pipeline did not curate directions.

reaction | equation | compartment | EC | gene rule | PMID
isocitrate hydro-lyase (cis-aconitate-forming) | H2O + cis-aconitate(3-) <=> isocitrate(3-) | intracellular | 4.2.1.3 | Halar_1908 | -
citrate hydro-lyase (cis-aconitate-forming) | H2O + cis-aconitate(3-) <=> citrate | intracellular | 4.2.1.3, 4.2.1.4 | Halar_1908 or MetaCyc_GJDQ_1210_MONOMER | -
acetyl-CoA:oxaloacetate C-acetyltransferase (thioester-hydrolysing) | H2O + acetyl-CoA(4-) + oxaloacetate <=> H(+) + CoA + citrate | intracellular | 2.3.3.1, 2.3.3.3, 4.1.3.7 | Halar_3296 or Halar_0757 or Halar_3440 or MetaCyc_GJDQ_2622_MONOMER | -
Acetyl-CoA:acetyl-CoA C-acetyltransferase | CoA + acetoacetyl-CoA(4-) <=> 2 acetyl-CoA(4-) | intracellular | 2.3.1.16, 2.3.1.9 | Halar_1165 or Halar_3556 or Halar_3616 | -
L-Glutamate:ammonia ligase (ADP-forming) | H(+) + L-glutamine zwitterion + ADP + phosphate <=> NH4(+) + ATP + L-glutamate | intracellular | 6.3.1.2 | Halar_3184 or MetaCyc_GJDQ_2508_MONOMER | -
Glycine:2-oxoglutarate aminotransferase | 2-oxoglutarate + glycine <=> glyoxylate + L-glutamate | intracellular | 2.6.1.4, 2.6.1.44 | Halar_1625 | -
L-Serine:glyoxylate aminotransferase | L-serine + glyoxylate <=> glycine + 3-hydroxypyruvate | intracellular | 2.6.1.45 | Halar_1625 or Halar_1721 | -
5,10-Methylenetetrahydrofolate:glycine hydroxymethyltransferase | (6R)-5,10-methylenetetrahydrofolate + H2O + glycine <=> L-serine + (6S)-5,6,7,8-tetrahydrofolate | intracellular | 2.1.2.1 | Halar_1721 or Halar_0895 or Halar_2081 or MetaCyc_GJDQ_1020_MONOMER | -
glycine synthase | glycine + (6S)-5,6,7,8-tetrahydrofolate + NAD(+) <=> NADH(2-) + CO(2) + NH4(+) + (6R)-5,10-methylenetetrahydrofolate | intracellular | 1.4.4.2, 1.8.1.4, 2.1.2.10 | Halar_2082 or Halar_0895 or Halar_2081 or MetaCyc_GJDQ_2169_MONOMER | -
Formate:NAD+ oxidoreductase | formate + NAD(+) <=> NADH(2-) + CO(2) | intracellular | 1.2.1.2 | Halar_1241 or Halar_1242 or Halar_1646 or MetaCyc_GJDQ_939_MONOMER | -
Formate:ferricytochrome-b1 oxidoreductase | H(+) + CO(2) + ferrocytochrome b1 <=> formate + ferricytochrome b1 | intracellular | 1.2.2.1 | MetaCyc_GJDQ_939_MONOMER | -
10-Formyltetrahydrofolate amidohydrolase | H2O + 10-formyltetrahydrofolate(2-) <=> H(+) + formate + (6S)-5,6,7,8-tetrahydrofolate | intracellular | 3.5.1.10 | - | -
Formamide amidohydrolase | formamide + H2O <=> NH4(+) + formate | intracellular | 3.5.1.49 | MetaCyc_GJDQ_13_MONOMER or MetaCyc_GJDQ_496_MONOMER or MetaCyc_GJDQ_2719_MONOMER | -
(S)-malate:NAD+ oxidoreductase | H(+) + NADH(2-) + oxaloacetate <=> NAD(+) + (S)-malate | intracellular | 1.1.1.299, 1.1.1.37, 1.1.1.38 | Halar_2281 or MetaCyc_GJDQ_1588_MONOMER | -
D-Glycerate:NAD+ 2-oxidoreductase | H(+) + NADH(2-) + 3-hydroxypyruvate <=> D-glycerate + NAD(+) | intracellular | 1.1.1.26, 1.1.1.29, 1.1.1.79, 1.1.1.81 | Halar_1483 | -
D-Glycerate:NADP+ 2-oxidoreductase | H(+) + 3-hydroxypyruvate + NADPH <=> D-glycerate + NADP(+) | intracellular | 1.1.1.79, 1.1.1.81, 1.1.1.92 | Halar_1483 or MetaCyc_GJDQ_772_MONOMER | -
Glycolate:NAD+ oxidoreductase | H(+) + NADH(2-) + glyoxylate <=> glycolate + NAD(+) | intracellular | 1.1.1.26, 1.1.1.29, 1.1.1.79 | MetaCyc_GJDQ_1033_MONOMER or MetaCyc_GJDQ_1108_MONOMER | -
2-Phosphoglycolate phosphohydrolase | H2O + 2-phosphonatoglycolate(3-) <=> glycolate + phosphate | intracellular | 3.1.3.18 | Halar_2094 or Halar_2816 or MetaCyc_GJDQ_748_MONOMER | -
(R)-Methylmalonyl-CoA CoA-carbonylmutase | succinyl-CoA(5-) <=> (R)-methylmalonyl-CoA(5-) | intracellular | 5.4.99.2 | Halar_0842 or Halar_1374 or Halar_3651 | -
hydrogen-peroxide:hydrogen-peroxide oxidoreductase | 2 H2O + dioxygen <=> 2 hydrogen peroxide | intracellular | 1.11.1.21, 1.11.1.6 | MetaCyc_GJDQ_1597_MONOMER | -
(3R)-3-Hydroxybutanoyl-CoA hydro-lyase | H2O + crotonoyl-CoA(4-) <=> (R)-3-hydroxybutanoyl-CoA(4-) | intracellular | 1.1.1.36, 4.2.1.55 | MetaCyc_GJDQ_317_MONOMER | -

Genes: Halar_1908, MetaCyc_GJDQ_1210_MONOMER, Halar_3296, Halar_0757, Halar_3440, MetaCyc_GJDQ_2622_MONOMER, Halar_2281, MetaCyc_GJDQ_1588_MONOMER, Halar_1165, Halar_3556, Halar_3616, Halar_3184, MetaCyc_GJDQ_2508_MONOMER, Halar_1625, Halar_1721, Halar_0895, Halar_2081, MetaCyc_GJDQ_1020_MONOMER, Halar_1483, MetaCyc_GJDQ_772_MONOMER, Halar_0842, Halar_1374, Halar_3651, Halar_1241, Halar_1242, Halar_1646, MetaCyc_GJDQ_939_MONOMER, Halar_2094, Halar_2816, MetaCyc_GJDQ_748_MONOMER, Halar_2082, MetaCyc_GJDQ_2169_MONOMER, MetaCyc_GJDQ_1597_MONOMER, MetaCyc_GJDQ_1033_MONOMER, MetaCyc_GJDQ_1108_MONOMER, MetaCyc_GJDQ_317_MONOMER, MetaCyc_GJDQ_13_MONOMER, MetaCyc_GJDQ_496_MONOMER, MetaCyc_GJDQ_2719_MONOMER

Subsystem: Glyoxylate and dicarboxylate metabolism